Cardiolipin Biosynthesis CL(11:0/11:0/19:0/i-24:0) (SMP0257050)

Organism: Mus musculus
Category: Metabolite Pathway / Metabolic

Description:
Cardiolipin (CL) is an important component of the inner mitochondrial membrane where it constitutes about 20% of the total lipid composition. It is essential for the optimal function of numerous enzymes that are involved in mitochondrial energy metabolism (Wikipedia). Cardiolipin biosynthesis occurs mainly in the mitochondria, but there also exists an alternative synthesis route for CDP-diacylglycerol that takes place in the endoplasmic reticulum. This second route may supplement this pathway. All membrane-localized enzymes are coloured dark green in the image. First, dihydroxyacetone phosphate (or glycerone phosphate) from glycolysis is used by the cytosolic enzyme glycerol-3-phosphate dehydrogenase [NAD(+)] to synthesize sn-glycerol 3-phosphate. Second, the mitochondrial outer membrane enzyme glycerol-3-phosphate acyltransferase esterifies an acyl-group to the sn-1 position of sn-glycerol 3-phosphate to form 1-acyl-sn-glycerol 3-phosphate (lysophosphatidic acid or LPA). Third, the enzyme 1-acyl-sn-glycerol-3-phosphate acyltransferase converts LPA into phosphatidic acid (PA or 1,2-diacyl-sn-glycerol 3-phosphate) by esterifying an acyl-group to the sn-2 position of the glycerol backbone. PA is then transferred to the inner mitochondrial membrane to continue cardiolipin synthesis. Fourth, magnesium-dependent phosphatidate cytidylyltransferase catalyzes the conversion of PA into CDP-diacylglycerol. Fifth, CDP-diacylglycerol--glycerol-3-phosphate 3-phosphatidyltransferase synthesizes phosphatidylglycerophosphate (PGP). Sixth, phosphatidylglycerophosphatase and protein-tyrosine phosphatase dephosphorylates PGP to form phosphatidylglycerol (PG). Last, cardiolipin synthase catalyzes the synthesis of cardiolipin by transferring a phosphatidyl group from a second CDP-diacylglycerol to PG. It requires a divalent metal cation cofactor.

References:
PMID 3027100, PMID 3755721, PMID 3015943, PMID 1721057, PMID 16682971, PMID 16141072